2676753.3 (emmamglass/bacterialvaginosis_interactions): Vitamin B6 metabolism
Organism: Bifidobacteriaceae bacterium NR043
4 reactions and 2 genes.
The model file names no subsystems; reactions are grouped by the subsystem or pathway that their identifiers have in BiGG, VMH, KEGG or MetaCyc, so a group may be only a fragment of its pathway.
The model names genes by KEGG entries, such as gva:HMPREF0424_1019. These are probably homologs, not this organism's own genes.

1. O-Phospho-4-hydroxy-L-threonine phospho-lyase (adding water), EC 4.2.3.1
   4-(Phosphonooxy)-threonine + H2O → 4-Hydroxy-L-threonine + Phosphate  (cytosol)
   Genes: gva:HMPREF0424_1019

2. PYRIDOXINE-4-DEHYDROGENASE-RXN, EC 1.1.1.65
   Pyridoxol + NADP ⇌ Pyridoxal + NADPH + H+  (cytosol)
   Genes: gva:HMPREF0424_0214

3. ATP:pyridoxal 5'-phosphotransferase, EC 2.7.1.35
   ATP + Pyridoxal ⇌ ADP + Pyridoxal phosphate + H+  (cytosol)

4. Pyridoxal 5-Phosphate Synthase
   L-Glutamine + Glyceraldehyde3-phosphate + D-Ribulose5-phosphate → Pyridoxal phosphate + 3 H2O + Phosphate + L-Glutamate + H+  (cytosol)

Genes: gva:HMPREF0424_1019, gva:HMPREF0424_0214